Degradation of aromatic compounds - Litorilituus sediminis
KEGG pathway lsd01220
Organism: Litorilituus sediminis (Prokaryotes > Bacteria > other Gammaproteobacteria > Litorilituus)
Genes are placed on KEGG's reference pathway by orthology. The organism may not use every step.
Only part of this genome's gene assignments is listed here.
Class: Pathway map

Microorganisms are known to be capable of degrading diverse chemical substances including man-made chemicals in the environment that are mostly aromatic compounds. This diagram illustrates combination patterns of reaction modules for biodegradation of aromatic compounds, consisting of three main types of ring dihydroxylation modules, followed by meta- or ortho-cleavage modules, together with an optional preprocessing module for converting methyl group to carboxyl group on the aromatic ring.

Reactions
* 5-Carboxymethyl-2-hydroxymuconate <=> 5-Carboxy-2-oxohept-3-enedioate (R04379, EC 5.3.3.10). Catalysed by 5-carboxymethyl-2-hydroxymuconate isomerase: EMK97_02745.
* 3,4-Dihydroxybenzoate => 3-Carboxy-cis,cis-muconate. 3,4-Dihydroxybenzoate + Oxygen <=> 3-Carboxy-cis,cis-muconate (R01631, EC 1.13.11.3). Catalysed by protocatechuate 3,4-dioxygenase, beta subunit: EMK97_10485.
* 2-Carboxy-2,5-dihydro-5-oxofuran-2-acetate => 2-Oxo-2,3-dihydrofuran-5-acetate. 2-Carboxy-2,5-dihydro-5-oxofuran-2-acetate <=> 2-Oxo-2,3-dihydrofuran-5-acetate + CO2 (R03470, EC 4.1.1.44). Catalysed by 4-carboxymuconolactone decarboxylase: EMK97_03465.
* Phenol => 4-Hydroxybenzoate. 4-Hydroxybenzoate <=> Phenol + CO2 (R01238, EC 4.1.1.61). Catalysed by flavin prenyltransferase: EMK97_09740.
* 1-Hydroxymethylnaphthalene => 1-Naphthaldehyde. 1-Hydroxymethylnaphthalene + NAD+ <=> 1-Naphthaldehyde + NADH + H+ (R06917, EC 1.1.1.1). Catalysed by S-(hydroxymethyl)glutathione dehydrogenase / alcohol dehydrogenase: EMK97_06445.
* (2-Naphthyl)methanol => 2-Naphthaldehyde. (2-Naphthyl)methanol + NAD+ <=> 2-Naphthaldehyde + NADH + H+ (R06927, EC 1.1.1.1). Catalysed by S-(hydroxymethyl)glutathione dehydrogenase / alcohol dehydrogenase: EMK97_06445.
